LF82 (PaulineGHG/aucomana): L-citrulline degradation
Organism: an organism or community that the file does not name
3 reactions and 10 genes.

- carbamate + ATP ⇌ carbamoyl phosphate + ADP in the cytosol. Carbamate kinase, encoded by (LF82_3644) or (LF82_0265) or (LF82_0266) or (LF82_2569) or (LF82_2518) or (LF82_716) or (LF82_591).
- L-ornithine + carbamoyl phosphate ⇌ H+ + L-citrulline + phosphate in the cytosol. Ornithine carbamoyltransferase chain I (EC213 3), encoded by (LF82_0123 and LF82_715) or (LF82_3165) or (LF82_0123) or (LF82_715).
- carbamate + 2 H+ → ammonium + CO2 in the cytosol. cyanase, no gene assigned.

Genes: LF82_0123, LF82_715, LF82_3165, LF82_3644, LF82_0265, LF82_0266, LF82_2569, LF82_2518, LF82_716, LF82_591